KBase model GCF_000020025.1: Transport
Organism: Nostoc punctiforme PCC 73102
47 reactions and 60 genes.
The model file names no subsystems; reactions are grouped by the subsystem or pathway that their identifiers have in BiGG, VMH, KEGG or MetaCyc, so a group may be only a fragment of its pathway.

1. Lead (Pb+2) ABC transporter
   H2O [cytosol] + ATP [cytosol] + Pb [cytosol] => ADP [cytosol] + Phosphate [cytosol] + H+ [cytosol] + Pb [extracellular space]
   Genes: NPUN_RS07335 and NPUN_RS20270 and NPUN_RS02770 and NPUN_RS02790 and NPUN_RS02795 and NPUN_RS02600

2. oligopeptide-transporting ATPase, EC 3.6.3.23, 3.A.1.5.-
   H2O [cytosol] + ATP [cytosol] + L-alanylglycine [extracellular space] => ADP [cytosol] + Phosphate [cytosol] + H+ [cytosol] + L-alanylglycine [cytosol]
   Genes: NPUN_RS03395 or (NPUN_RS25075 and NPUN_RS29510 and NPUN_RS29505)

3. Dipeptide transport via ABC system (ala-thr), EC 3.A.1.5.-
   H2O [cytosol] + ATP [cytosol] + ala-L-Thr-L [extracellular space] => ADP [cytosol] + Phosphate [cytosol] + H+ [cytosol] + ala-L-Thr-L [cytosol]
   Genes: NPUN_RS03395 or (NPUN_RS25075 and NPUN_RS29510 and NPUN_RS29505)

4. phosphate ABC transporter permease protein
   PPi [cytosol] + H+ [cytosol] => PPi [extracellular space] + H+ [extracellular space]
   Genes: NPUN_RS09625 and NPUN_RS08760

5. Dipeptide transport via ABC system (ala-glu), EC 3.A.1.5.-
   H2O [cytosol] + ATP [cytosol] + ala-L-glu-L [extracellular space] => ADP [cytosol] + Phosphate [cytosol] + H+ [cytosol] + ala-L-glu-L [cytosol]
   Genes: NPUN_RS03395 or (NPUN_RS25075 and NPUN_RS29510 and NPUN_RS29505)

6. oligopeptide-transporting ATPase, EC 3.6.3.23, 3.A.1.5.-
   H2O [cytosol] + ATP [cytosol] + Cys-Gly [extracellular space] => ADP [cytosol] + Phosphate [cytosol] + H+ [cytosol] + Cys-Gly [cytosol]
   Genes: NPUN_RS03395 or (NPUN_RS25075 and NPUN_RS29510 and NPUN_RS29505)

7. Ammonia transport via diffusion
   NH3 [extracellular space] <=> NH3 [cytosol]
   Genes: NPUN_RS23530 and NPUN_RS16660

8. hexanesulfonate transport via ABC system
   H2O [cytosol] + ATP [cytosol] + hexanesulfonate [extracellular space] => ADP [cytosol] + Phosphate [cytosol] + H+ [cytosol] + hexanesulfonate [cytosol]
   Genes: NPUN_RS03145 and NPUN_RS29785 and NPUN_RS03260 and NPUN_RS29790

9. oligopeptide-transporting ATPase, EC 3.6.3.23, 3.A.1.5.-
   H2O [cytosol] + ATP [cytosol] + Gly-Met [extracellular space] => ADP [cytosol] + Phosphate [cytosol] + H+ [cytosol] + Gly-Met [cytosol]
   Genes: NPUN_RS03395 or (NPUN_RS25075 and NPUN_RS29510 and NPUN_RS29505)

10. cytochrome oxidase bo3 (ubiquinol-8: 2.5 protons)
   0.5 O2 [cytosol] + 2.5 H+ [cytosol] + Ubiquinol-8 [cytosol] => H2O [cytosol] + 2.5 H+ [extracellular space] + Ubiquinone-8 [cytosol]
   Genes: NPUN_RS23020 or NPUN_RS27140

11. oligopeptide-transporting ATPase, EC 3.6.3.23, 3.A.1.5.-
   H2O [cytosol] + ATP [cytosol] + ala-L-asp-L [extracellular space] => ADP [cytosol] + Phosphate [cytosol] + H+ [cytosol] + ala-L-asp-L [cytosol]
   Genes: NPUN_RS03395 or (NPUN_RS25075 and NPUN_RS29510 and NPUN_RS29505)

12. Gly-Phe ABC transporters, EC 3.A.1.5.-
   H2O [cytosol] + ATP [cytosol] + Gly-Phe [extracellular space] => ADP [cytosol] + Phosphate [cytosol] + H+ [cytosol] + Gly-Phe [cytosol]
   Genes: NPUN_RS03395 or (NPUN_RS25075 and NPUN_RS29510 and NPUN_RS29505)

13. Gly-Cys ABC transporters, EC 3.A.1.5.-
   H2O [cytosol] + ATP [cytosol] + Gly-Cys [extracellular space] => ADP [cytosol] + Phosphate [cytosol] + H+ [cytosol] + Gly-Cys [cytosol]
   Genes: NPUN_RS03395 or (NPUN_RS25075 and NPUN_RS29510 and NPUN_RS29505)

14. oligopeptide-transporting ATPase, EC 3.6.3.23, 3.A.1.5.-
   H2O [cytosol] + ATP [cytosol] + Gly-Gln [extracellular space] => ADP [cytosol] + Phosphate [cytosol] + H+ [cytosol] + Gly-Gln [cytosol]
   Genes: NPUN_RS03395 or (NPUN_RS25075 and NPUN_RS29510 and NPUN_RS29505)

15. iron (III) dicitrate transport via ABC system
   H2O [cytosol] + ATP [cytosol] + 2 Citrate [extracellular space] + fe3 [extracellular space] => ADP [cytosol] + Phosphate [cytosol] + H+ [cytosol] + 2 Citrate [cytosol] + fe3 [cytosol]
   Genes: NPUN_RS30470

16. monosaccharide-transporting ATPase, EC 3.6.3.17
   H2O [cytosol] + ATP [cytosol] + Thyminose [extracellular space] => ADP [cytosol] + Phosphate [cytosol] + H+ [cytosol] + Thyminose [cytosol]
   Genes: NPUN_RS11310 and NPUN_RS23835 and NPUN_RS11320

17. Arsenate transporter
   Arsenate [cytosol] => Arsenate [extracellular space]
   Genes: NPUN_RS24145 and NPUN_RS06750

18. Inorganic phosphate transporter, EC 2.A.20.-.-
   Phosphate [cytosol] + H+ [cytosol] => Phosphate [extracellular space] + H+ [extracellular space]
   Genes: NPUN_RS08760 and NPUN_RS09625

19. Gly-Try ABC transporters, EC 3.A.1.5.-
   H2O [cytosol] + ATP [cytosol] + Gly-Tyr [extracellular space] => ADP [cytosol] + Phosphate [cytosol] + H+ [cytosol] + Gly-Tyr [cytosol]
   Genes: NPUN_RS03395 or (NPUN_RS25075 and NPUN_RS29510 and NPUN_RS29505)

20. Proton sodium antiport
   H+ [cytosol] + Na+ [extracellular space] <=> H+ [extracellular space] + Na+ [cytosol]
   Genes: NPUN_RS13505 or (NPUN_RS32505 and NPUN_RS15720 and NPUN_RS11090 and NPUN_RS32515 and NPUN_RS26115) or (NPUN_RS32505 and NPUN_RS15720 and NPUN_RS11090 and NPUN_RS32515 and NPUN_RS26115)

21. cobalt transport in/out via permease (no H+)
   Co2+ [cytosol] <=> Co2+ [extracellular space]
   Genes: NPUN_RS06270 and NPUN_RS23200

22. chlorideion transport out via diffusion
   Cl- [cytosol] <=> Cl- [extracellular space]
   Genes: NPUN_RS08195 and NPUN_RS23820 and NPUN_RS15495 and NPUN_RS09215 and NPUN_RS14755

23. oligopeptide-transporting ATPase, EC 3.6.3.23, 3.A.1.5.-
   H2O [cytosol] + ATP [cytosol] + Ala-Leu [extracellular space] => ADP [cytosol] + Phosphate [cytosol] + H+ [cytosol] + Ala-Leu [cytosol]
   Genes: NPUN_RS03395 or (NPUN_RS25075 and NPUN_RS29510 and NPUN_RS29505)

24. nitrate-transporting ATPase, EC 3.6.3.26, 7.3.2.e
   H2O [cytosol] + ATP [cytosol] + Nitrate [extracellular space] => ADP [cytosol] + Phosphate [cytosol] + H+ [cytosol] + Nitrate [cytosol]
   Genes: NPUN_RS29715 and NPUN_RS29720 and NPUN_RS29730 and NPUN_RS06195

25. nitrate transport in via proton symport
   H+ [extracellular space] + Nitrate [extracellular space] <=> H+ [cytosol] + Nitrate [cytosol]
   Genes: NPUN_RS07750

26. cysteate transport via ABC system
   H2O [cytosol] + ATP [cytosol] + L-Cysteate [extracellular space] => ADP [cytosol] + Phosphate [cytosol] + H+ [cytosol] + L-Cysteate [cytosol]
   Genes: NPUN_RS03145 and NPUN_RS29785 and NPUN_RS03260 and NPUN_RS29790

27. glucose/mannose:H+ permease
   D-Glucose [extracellular space] + H+ [cytosol] + D-Mannose [cytosol] <=> D-Glucose [cytosol] + H+ [extracellular space] + D-Mannose [extracellular space]
   Genes: NPUN_RS26935

28. oligopeptide-transporting ATPase, EC 3.6.3.23
   H2O [cytosol] + ATP [cytosol] + gly-asp-L [extracellular space] => ADP [cytosol] + Phosphate [cytosol] + H+ [cytosol] + gly-asp-L [cytosol]
   Genes: NPUN_RS03395 or (NPUN_RS25075 and NPUN_RS29510 and NPUN_RS29505)

29. MOPS transport via ABC system
   H2O [cytosol] + ATP [cytosol] + MOPS [extracellular space] => ADP [cytosol] + Phosphate [cytosol] + H+ [cytosol] + MOPS [cytosol]
   Genes: NPUN_RS03145 and NPUN_RS29790 and NPUN_RS29785 and NPUN_RS03260

30. Dipeptide transport via ABC system (gly-pro-L), EC 3.A.1.5.-
   H2O [cytosol] + ATP [cytosol] + gly-pro-L [extracellular space] => ADP [cytosol] + Phosphate [cytosol] + H+ [cytosol] + gly-pro-L [cytosol]
   Genes: NPUN_RS03395 or (NPUN_RS25075 and NPUN_RS29510 and NPUN_RS29505)

31. sulfate transport in via proton symport, EC 2.A.53.-.-
   Sulfate [extracellular space] + H+ [extracellular space] <=> Sulfate [cytosol] + H+ [cytosol]
   Genes: NPUN_RS13810 and NPUN_RS15470

32. cytochrome-c oxidase (H+/e- = 2), EC 1.9.3.1
   0.5 O2 [cytosol] + 6 H+ [cytosol] + 2 Cytochrome c2+ [cytosol] <=> H2O [cytosol] + 4 H+ [extracellular space] + 2 Cytochrome c3+ [cytosol]
   Genes: NPUN_RS09070 and NPUN_RS28000 and NPUN_RS01730 and NPUN_RS01725 and NPUN_RS17885 and NPUN_RS17890 and NPUN_RS01720 and NPUN_RS17895 and NPUN_RS27995 and NPUN_RS27990 and NPUN_RS09075 and NPUN_RS09065

33. D-ribose transport out via ABC system, EC 3.A.1.2.-
   H2O [cytosol] + ATP [cytosol] + D-Ribose [cytosol] => ADP [cytosol] + Phosphate [cytosol] + H+ [cytosol] + D-Ribose [extracellular space]
   Genes: NPUN_RS11310 and NPUN_RS23835 and NPUN_RS11320

34. Gly-Leu ABC transporters, EC 3.A.1.5.-
   H2O [cytosol] + ATP [cytosol] + Gly-Leu [extracellular space] => ADP [cytosol] + Phosphate [cytosol] + H+ [cytosol] + Gly-Leu [cytosol]
   Genes: NPUN_RS03395 or (NPUN_RS25075 and NPUN_RS29510 and NPUN_RS29505)

35. Biotin ABC transporter
   H2O [cytosol] + ATP [cytosol] + BIOT [extracellular space] => ADP [cytosol] + Phosphate [cytosol] + H+ [cytosol] + BIOT [cytosol]
   Genes: NPUN_RS04520

36. O2 transport via diffusion
   O2 [extracellular space] <=> O2 [cytosol]

37. Dipeptide transport via ABC system (gly-glu)
   H2O [cytosol] + ATP [cytosol] + gly-glu-L [extracellular space] => ADP [cytosol] + Phosphate [cytosol] + H+ [cytosol] + gly-glu-L [cytosol]
   Genes: NPUN_RS03395 or (NPUN_RS25075 and NPUN_RS29510 and NPUN_RS29505)

38. oligopeptide-transporting ATPase, EC 3.6.3.23, 3.A.1.5.-
   H2O [cytosol] + ATP [cytosol] + Ala-Gln [extracellular space] => ADP [cytosol] + Phosphate [cytosol] + H+ [cytosol] + Ala-Gln [cytosol]
   Genes: NPUN_RS03395 or (NPUN_RS25075 and NPUN_RS29510 and NPUN_RS29505)

39. Dipeptide transport via ABC system (met-ala), EC 3.A.1.5.-
   H2O [cytosol] + ATP [cytosol] + met-L-ala-L [extracellular space] => ADP [cytosol] + Phosphate [cytosol] + H+ [cytosol] + met-L-ala-L [cytosol]
   Genes: NPUN_RS03395 or (NPUN_RS25075 and NPUN_RS29510 and NPUN_RS29505)

40. Dipeptide transport via ABC system (gly-asn), EC 3.A.1.5.-
   H2O [cytosol] + ATP [cytosol] + gly-asn-L [extracellular space] => ADP [cytosol] + Phosphate [cytosol] + H+ [cytosol] + gly-asn-L [cytosol]
   Genes: NPUN_RS03395 or (NPUN_RS25075 and NPUN_RS29510 and NPUN_RS29505)

41. oligopeptide-transporting ATPase, EC 3.6.3.23, 3.A.1.5.-
   H2O [cytosol] + ATP [cytosol] + Ala-His [extracellular space] => ADP [cytosol] + Phosphate [cytosol] + H+ [cytosol] + Ala-His [cytosol]
   Genes: NPUN_RS03395 or (NPUN_RS25075 and NPUN_RS29510 and NPUN_RS29505)

42. CO2 transporter via diffusion
   CO2 [extracellular space] <=> CO2 [cytosol]

43. transport of 4-hydroxybenzyl alcohol [extraorganism-cytosol](passive)
   4-Hydroxy-benzylalcohol [cytosol] => 4-Hydroxy-benzylalcohol [extracellular space]

44. Copper transport via ABC system
   H2O [cytosol] + ATP [cytosol] + Cu2+ [extracellular space] => ADP [cytosol] + Phosphate [cytosol] + Cu2+ [cytosol] + H+ [cytosol]
   Genes: NPUN_RS07335 and NPUN_RS20270 and NPUN_RS02795 and NPUN_RS02790 and NPUN_RS02770 and NPUN_RS02600

45. Copper-transporting ATPase, EC 3.6.3.-, 3.6.3.4, 3.A.3.-.-
   H2O [cytosol] + ATP [cytosol] + Cu2+ [cytosol] => ADP [cytosol] + Phosphate [cytosol] + Cu2+ [extracellular space] + H+ [cytosol]
   Genes: NPUN_RS07335 and NPUN_RS20270 and NPUN_RS02770 and NPUN_RS02790 and NPUN_RS02795 and NPUN_RS02600

46. Mg2+-importing ATPase, EC 3.6.3.2, 7.2.2.m
   H2O [cytosol] + ATP [cytosol] + Mg [extracellular space] => ADP [cytosol] + Phosphate [cytosol] + H+ [cytosol] + Mg [cytosol]

47. magnesium transport in/out via permease (no H+), EC 1.A.35.-.-
   Mg [cytosol] <=> Mg [extracellular space]
   Genes: NPUN_RS06270 and NPUN_RS23200